A KEGG organism pathway
Organism: Mycolicibacterium phlei (Prokaryotes > Bacteria > Actinomycetota > Mycolicibacterium)
Genes are placed on KEGG's reference pathway by orthology. The organism may not use every step.
Only part of this genome's gene assignments is listed here.

## Reaction sequence 1
(1) beta-D-Glucose 6-phosphate => D-Glucono-1,5-lactone 6-phosphate. beta-D-Glucose 6-phosphate + NADP+ <=> D-Glucono-1,5-lactone 6-phosphate + NADPH + H+ (R02736, EC 1.1.1.363, 1.1.1.49). Catalysed by glucose-6-phosphate 1-dehydrogenase: zwf (MPHLCCUG_02898). Alternatively: beta-D-Glucose 6-phosphate + NAD+ <=> D-Glucono-1,5-lactone 6-phosphate + NADH + H+ (R10907, EC 1.1.1.363). Catalysed by glucose-6-phosphate 1-dehydrogenase: zwf.
(2) D-Glucono-1,5-lactone 6-phosphate => 6-Phospho-D-gluconate. D-Glucono-1,5-lactone 6-phosphate + H2O <=> 6-Phospho-D-gluconate (R02035, EC 3.1.1.31). Catalysed by 6-phosphogluconolactonase: pgl (MPHLCCUG_02900).
(3) 6-Phospho-D-gluconate => D-Ribulose 5-phosphate. 6-Phospho-D-gluconate + NADP+ <=> D-Ribulose 5-phosphate + CO2 + NADPH + H+ (R01528, EC 1.1.1.44). Catalysed by 6-phosphogluconate dehydrogenase: gnd (MPHLCCUG_00003), gndA (MPHLCCUG_02366). Alternatively: 6-Phospho-D-gluconate + NAD+ <=> D-Ribulose 5-phosphate + CO2 + NADH + H+ (R10221, EC 1.1.1.343). Catalysed by 6-phosphogluconate dehydrogenase: gnd, gndA.
(4) D-Ribulose 5-phosphate <=> D-Xylulose 5-phosphate (R01529, EC 5.1.3.1). Catalysed by ribulose-phosphate 3-epimerase: rpe (MPHLCCUG_02924).
(5) From the product of step 3: D-Ribulose 5-phosphate <=> D-Ribose 5-phosphate. D-Ribose 5-phosphate <=> D-Ribulose 5-phosphate (R01056, EC 5.3.1.6). Catalysed by ribose 5-phosphate isomerase B: rpiB_1 (MPHLCCUG_02596), ywlF (MPHLCCUG_03581), rpiB_2 (MPHLCCUG_03626).
(6) D-Ribose 5-phosphate + D-Xylulose 5-phosphate <=> Sedoheptulose 7-phosphate + D-Glyceraldehyde 3-phosphate. Sedoheptulose 7-phosphate + D-Glyceraldehyde 3-phosphate <=> D-Ribose 5-phosphate + D-Xylulose 5-phosphate (R01641, EC 2.2.1.1). Catalysed by transketolase: tkt (MPHLCCUG_02896).
(7) Sedoheptulose 7-phosphate + D-Glyceraldehyde 3-phosphate <=> D-Erythrose 4-phosphate + D-Fructose 6-phosphate (R08575, EC 2.2.1.2). Catalysed by transaldolase: tal (MPHLCCUG_02897).
(8) D-Erythrose 4-phosphate + D-Xylulose 5-phosphate <=> D-Fructose 6-phosphate + D-Glyceraldehyde 3-phosphate. D-Fructose 6-phosphate + D-Glyceraldehyde 3-phosphate <=> D-Erythrose 4-phosphate + D-Xylulose 5-phosphate (R01067, EC 2.2.1.1). Catalysed by transketolase: tkt.
(9) D-Fructose 6-phosphate <=> alpha-D-Glucose 6-phosphate. alpha-D-Glucose 6-phosphate <=> D-Fructose 6-phosphate (R13199, EC 5.3.1.9). Catalysed by glucose-6-phosphate isomerase: pgi_2 (MPHLCCUG_00928).
(10) alpha-D-Glucose 6-phosphate <=> beta-D-Glucose 6-phosphate (R02739, EC 5.3.1.9). Catalysed by glucose-6-phosphate isomerase: pgi_2.

## Reaction sequence 2
(1) alpha-D-Glucose => alpha-D-Glucose 6-phosphate. ATP + alpha-D-Glucose <=> ADP + alpha-D-Glucose 6-phosphate (R01786, EC 2.7.1.2). Catalysed by glucokinase: nanK (MPHLCCUG_01244). Alternatively: Polyphosphate + alpha-D-Glucose <=> Polyphosphate + alpha-D-Glucose 6-phosphate (R02189, EC 2.7.1.63). Catalysed by polyphosphate glucokinase: ppgK (MPHLCCUG_03107).
(2) alpha-D-Glucose 6-phosphate <=> D-Fructose 6-phosphate. Reaction R13199 (pgi_2), as in step 9 of reaction sequence 1.
(3) D-Fructose 6-phosphate => D-Fructose 1,6-bisphosphate. ATP + D-Fructose 6-phosphate <=> ADP + D-Fructose 1,6-bisphosphate (R00756, EC 2.7.1.11). Catalysed by 6-phosphofructokinase 2: pfkB (MPHLCCUG_04337); ATP-dependent phosphofructokinase / diphosphate-dependent phosphofructokinase: pfkA (MPHLCCUG_02028).
(4) D-Fructose 1,6-bisphosphate <=> Glycerone phosphate + D-Glyceraldehyde 3-phosphate (R01068, EC 4.1.2.13). Catalysed by fructose-bisphosphate aldolase, class I: fda (MPHLCCUG_02741); fructose-bisphosphate aldolase, class II: fba (MPHLCCUG_04670).
(5) Glycerone phosphate <=> D-Glyceraldehyde 3-phosphate. D-Glyceraldehyde 3-phosphate <=> Glycerone phosphate (R01015, EC 5.3.1.1). Catalysed by triosephosphate isomerase (TIM): tpiA_1 (MPHLCCUG_02905).
(6) D-Glyceraldehyde 3-phosphate <=> 3-Phospho-D-glyceroyl phosphate. D-Glyceraldehyde 3-phosphate + Orthophosphate + NAD+ <=> 3-Phospho-D-glyceroyl phosphate + NADH + H+ (R01061, EC 1.2.1.12). Catalysed by glyceraldehyde 3-phosphate dehydrogenase (phosphorylating): gapA (MPHLCCUG_02907).
(7) 3-Phospho-D-glyceroyl phosphate <=> 3-Phospho-D-glycerate. ATP + 3-Phospho-D-glycerate <=> ADP + 3-Phospho-D-glyceroyl phosphate (R01512, EC 2.7.2.3). Catalysed by phosphoglycerate kinase: pgk (MPHLCCUG_02906).
(8) 3-Phospho-D-glycerate <=> 2-Phospho-D-glycerate. 2-Phospho-D-glycerate <=> 3-Phospho-D-glycerate (R01518, EC 5.4.2.11). Catalysed by 2,3-bisphosphoglycerate-dependent phosphoglycerate mutase: gpmA (MPHLCCUG_04510).
(9) 2-Phospho-D-glycerate <=> Phosphoenolpyruvate. 2-Phospho-D-glycerate <=> Phosphoenolpyruvate + H2O (R00658, EC 4.2.1.11). Catalysed by enolase 1/2/3: eno (MPHLCCUG_04356).
(10) Phosphoenolpyruvate => Pyruvate. ATP + Pyruvate <=> ADP + Phosphoenolpyruvate (R00200, EC 2.7.1.40). Catalysed by pyruvate kinase: pyk (MPHLCCUG_02790).

## Reaction sequence 3
(1) Acetyl-CoA + Oxaloacetate <=> Citrate. Citrate + CoA <=> Acetyl-CoA + H2O + Oxaloacetate (R00351, EC 2.3.3.1, 2.3.3.5). Catalysed by citrate synthase: citA (MPHLCCUG_00807), gltA2 (MPHLCCUG_00811); 2-methylcitrate synthase: prpC2 (MPHLCCUG_00550).
(2) Citrate => Isocitrate. Citrate <=> cis-Aconitate + H2O (R01325, EC 4.2.1.3). Catalysed by aconitate hydratase A / 2-methylisocitrate dehydratase: acnA (MPHLCCUG_02871). Then: Isocitrate <=> cis-Aconitate + H2O (R01900, EC 4.2.1.3). Catalysed by aconitate hydratase A / 2-methylisocitrate dehydratase: acnA. Alternatively: Citrate <=> Isocitrate (R01324, EC 4.2.1.3). Catalysed by aconitate hydratase A / 2-methylisocitrate dehydratase: acnA.
(3) Isocitrate => 2-Oxoglutarate. Isocitrate + NADP+ <=> Oxalosuccinate + NADPH + H+ (R01899, EC 1.1.1.42). Catalysed by isocitrate dehydrogenase: icd (MPHLCCUG_01491). Then: Oxalosuccinate <=> 2-Oxoglutarate + CO2 (R00268, EC 1.1.1.42). Catalysed by isocitrate dehydrogenase: icd. Alternatively: Isocitrate + NADP+ <=> 2-Oxoglutarate + CO2 + NADPH + H+ (R00267, EC 1.1.1.42). Catalysed by isocitrate dehydrogenase: icd.
(4) 2-Oxoglutarate + Enzyme N6-(lipoyl)lysine => [Dihydrolipoyllysine-residue succinyltransferase] S-succinyldihydrolipoyllysine. 2-Oxoglutarate + Thiamin diphosphate <=> 3-Carboxy-1-hydroxypropyl-ThPP + CO2 (R00621, EC 1.2.4.2). Catalysed by multifunctional 2-oxoglutarate metabolism enzyme: kgd (MPHLCCUG_04016). Then: 3-Carboxy-1-hydroxypropyl-ThPP + Enzyme N6-(lipoyl)lysine <=> [Dihydrolipoyllysine-residue succinyltransferase] S-succinyldihydrolipoyllysine + Thiamin diphosphate (R03316, EC 1.2.4.2). Catalysed by multifunctional 2-oxoglutarate metabolism enzyme: kgd. Alternatively: 2-Oxoglutarate + Enzyme N6-(lipoyl)lysine <=> [Dihydrolipoyllysine-residue succinyltransferase] S-succinyldihydrolipoyllysine + CO2 (R01700, EC 1.2.4.2). Catalysed by multifunctional 2-oxoglutarate metabolism enzyme: kgd.
(5) [Dihydrolipoyllysine-residue succinyltransferase] S-succinyldihydrolipoyllysine => Succinyl-CoA + Enzyme N6-(dihydrolipoyl)lysine. Succinyl-CoA + Enzyme N6-(dihydrolipoyl)lysine <=> CoA + [Dihydrolipoyllysine-residue succinyltransferase] S-succinyldihydrolipoyllysine (R02570, EC 2.3.1.61). Catalysed by multifunctional 2-oxoglutarate metabolism enzyme: kgd.
(6) Enzyme N6-(dihydrolipoyl)lysine => Enzyme N6-(lipoyl)lysine. Enzyme N6-(dihydrolipoyl)lysine + NAD+ <=> Enzyme N6-(lipoyl)lysine + NADH + H+ (R07618, EC 1.8.1.4). Catalysed by dihydrolipoyl dehydrogenase: lpdC (MPHLCCUG_04550).
Alternative to steps 4-5: 2-Oxoglutarate <=> Succinyl-CoA. 2 Reduced ferredoxin + Succinyl-CoA + CO2 + 2 H+ <=> 2 Oxidized ferredoxin + 2-Oxoglutarate + CoA (R01197, EC 1.2.7.11, 1.2.7.3). Catalysed by 2-oxoglutarate/2-oxoacid ferredoxin oxidoreductase subunit alpha: korA (MPHLCCUG_03612); 2-oxoglutarate/2-oxoacid ferredoxin oxidoreductase subunit beta: korB (MPHLCCUG_03611).
(7) Succinyl-CoA <=> Succinate. ATP + Succinate + CoA <=> ADP + Orthophosphate + Succinyl-CoA (R00405, EC 6.2.1.5). Catalysed by succinyl-CoA synthetase alpha subunit: sucD (MPHLCCUG_00936); succinyl-CoA synthetase beta subunit: sucC (MPHLCCUG_00935).
(8) Succinate <=> Fumarate. Quinone + Succinate <=> Hydroquinone + Fumarate (R02164, EC 1.3.5.1). Catalysed by succinate dehydrogenase flavoprotein subunit: sdhA_1 (MPHLCCUG_01509), sdhA_2 (MPHLCCUG_04837); succinate dehydrogenase iron-sulfur subunit: sdhB (MPHLCCUG_01508), frdB (MPHLCCUG_04838); succinate dehydrogenase cytochrome b subunit: MPHLCCUG_01511; succinate dehydrogenase membrane anchor subunit: MPHLCCUG_01510.
(9) Fumarate <=> (S)-Malate. (S)-Malate <=> Fumarate + H2O (R01082, EC 4.2.1.2). Catalysed by fumarate hydratase, class II: fumC (MPHLCCUG_04240).
(10) (S)-Malate => Oxaloacetate. (S)-Malate + NAD+ <=> Oxaloacetate + NADH + H+ (R00342, EC 1.1.1.37). Catalysed by malate dehydrogenase: mdh (MPHLCCUG_04022). Alternatively: (S)-Malate + Quinone <=> Oxaloacetate + Hydroquinone (R00361, EC 1.1.5.4). Catalysed by malate dehydrogenase (quinone): mqo (MPHLCCUG_03213).

## Reaction sequence 4 (genes listed for only part of it)
(1) Oxaloacetate + Propanoyl-CoA <=> 2-Methylcitrate. 2-Methylcitrate + CoA <=> Propanoyl-CoA + Oxaloacetate + H2O (R00931, EC 2.3.3.5). Catalysed by 2-methylcitrate synthase: prpC2.
(2) 2-Methylcitrate => 2-Methyl-trans-aconitate. Reaction R11263.
(3) 2-Methyl-trans-aconitate => (Z)-But-2-ene-1,2,3-tricarboxylate. Reaction R11264.
Alternative to steps 2-3: 2-Methylcitrate => (Z)-But-2-ene-1,2,3-tricarboxylate. 2-Methylcitrate <=> (Z)-But-2-ene-1,2,3-tricarboxylate + H2O (R04424, EC 4.2.1.79). Catalysed by 2-methylcitrate dehydratase: prpD (MPHLCCUG_00552).
(4) (Z)-But-2-ene-1,2,3-tricarboxylate <=> (2S,3R)-3-Hydroxybutane-1,2,3-tricarboxylate. (2S,3R)-3-Hydroxybutane-1,2,3-tricarboxylate <=> (Z)-But-2-ene-1,2,3-tricarboxylate + H2O (R04425, EC 4.2.1.99). Catalysed by aconitate hydratase A / 2-methylisocitrate dehydratase: acnA.
(5) (2S,3R)-3-Hydroxybutane-1,2,3-tricarboxylate <=> Succinate. (2S,3R)-3-Hydroxybutane-1,2,3-tricarboxylate <=> Pyruvate + Succinate (R00409, EC 4.1.3.30). Catalysed by isocitrate/methylisocitrate lyase: aceA (MPHLCCUG_02488), icl (MPHLCCUG_04545); methylisocitrate lyase: prpB (MPHLCCUG_00551).
(6) Succinate <=> Fumarate. Reaction R02164 (sdhA_1, sdhA_2, sdhB, frdB, MPHLCCUG_01511, MPHLCCUG_01510), as in step 8 of reaction sequence 3.
(7) Fumarate <=> (S)-Malate. Reaction R01082 (fumC), as in step 9 of reaction sequence 3.
(8) (S)-Malate => Oxaloacetate. Reaction R00342 (mdh), as in step 10 of reaction sequence 3. Alternatively: Reaction R00361 (mqo), as in step 10 of reaction sequence 3.

## Reaction sequence 5
(1) Acetyl-CoA + Oxaloacetate <=> Citrate. Reaction R00351 (citA, gltA2, prpC2), as in step 1 of reaction sequence 3.
(2) Citrate => cis-Aconitate. Reaction R01325 (acnA), as in step 2 of reaction sequence 3.
(3) cis-Aconitate => Isocitrate. Reaction R01900 (acnA), as in step 2 of reaction sequence 3.
(4) Isocitrate => Glyoxylate. Isocitrate <=> Succinate + Glyoxylate (R00479, EC 4.1.3.1). Catalysed by isocitrate/methylisocitrate lyase: aceA, icl.
(5) Acetyl-CoA + Glyoxylate <=> (S)-Malate. (S)-Malate + CoA <=> Acetyl-CoA + H2O + Glyoxylate (R00472, EC 2.3.3.9). Catalysed by malate synthase: glcB (MPHLCCUG_02361).
(6) (S)-Malate <=> Oxaloacetate. Reaction R00342 (mdh), as in step 10 of reaction sequence 3.

## Reaction sequence 6
(1) Glycine + Lipoylprotein <=> [Protein]-S8-aminomethyldihydrolipoyllysine + CO2 (R03425, EC 1.4.4.2). Catalysed by glycine cleavage system P protein (glycine dehydrogenase): gcvP (MPHLCCUG_02358).
(2) [Protein]-S8-aminomethyldihydrolipoyllysine + Tetrahydrofolate <=> Dihydrolipoylprotein + 5,10-Methylenetetrahydrofolate + Ammonia (R04125, EC 2.1.2.10). Catalysed by glycine cleavage system T protein (aminomethyltransferase): gcvT_2 (MPHLCCUG_02554), gcvT_3 (MPHLCCUG_03342).
(3) Dihydrolipoylprotein => Lipoylprotein. Dihydrolipoylprotein + NAD+ <=> Lipoylprotein + NADH + H+ (R03815, EC 1.8.1.4). Catalysed by dihydrolipoyl dehydrogenase: lpdC.
(4) From the substrate of step 2: Glycine + Tetrahydrofolate => Ammonia + 5,10-Methylenetetrahydrofolate. Glycine + Tetrahydrofolate + NAD+ <=> 5,10-Methylenetetrahydrofolate + Ammonia + CO2 + NADH + H+ (R01221, EC 1.4.1.27). Catalysed by glycine cleavage system P protein (glycine dehydrogenase): gcvP; dihydrolipoyl dehydrogenase: lpdC; glycine cleavage system T protein (aminomethyltransferase): gcvT_2, gcvT_3; glycine cleavage system H protein: gcvH (MPHLCCUG_02353).

## Reaction sequence 7
(1) 3-Phospho-D-glycerate => 3-Phosphonooxypyruvate. 3-Phospho-D-glycerate + NAD+ <=> 3-Phosphonooxypyruvate + NADH + H+ (R01513, EC 1.1.1.95). Catalysed by D-3-phosphoglycerate dehydrogenase / 2-oxoglutarate reductase: serA_1 (MPHLCCUG_02051).
(2) 3-Phosphonooxypyruvate => O-Phospho-L-serine. O-Phospho-L-serine + 2-Oxoglutarate <=> 3-Phosphonooxypyruvate + L-Glutamate (R04173, EC 2.6.1.52). Catalysed by phosphoserine aminotransferase: serC (MPHLCCUG_00800).
(3) O-Phospho-L-serine => L-Serine. O-Phospho-L-serine + H2O <=> L-Serine + Orthophosphate (R00582, EC 3.1.3.3). Catalysed by phosphoserine phosphatase: serB_1 (MPHLCCUG_01983).

## Reaction sequence 8
(1) Propanoyl-CoA => (S)-Methylmalonyl-CoA. ATP + Propanoyl-CoA + HCO3- <=> ADP + Orthophosphate + (S)-Methylmalonyl-CoA (R01859, EC 6.4.1.3). Catalysed by acetyl-CoA/propionyl-CoA/long-chain acyl-CoA carboxylase, biotin carboxylase, biotin carboxyl carrier protein: accA1_2 (MPHLCCUG_01582); acetyl-CoA/propionyl-CoA carboxylase carboxyl transferase subunit: accD6 (MPHLCCUG_03394); propionyl-CoA/long-chain acyl-CoA carboxylase carboxyl transferase subunit: accD5_3 (MPHLCCUG_01592); acyl-CoA carboxylase epsilon subunit: MPHLCCUG_01591.
(2) (S)-Methylmalonyl-CoA => (R)-Methylmalonyl-CoA. (R)-Methylmalonyl-CoA <=> (S)-Methylmalonyl-CoA (R02765, EC 5.1.99.1). Catalysed by methylmalonyl-CoA/ethylmalonyl-CoA epimerase: MPHLCCUG_03899.
(3) (R)-Methylmalonyl-CoA <=> Succinyl-CoA (R00833, EC 5.4.99.2). Catalysed by methylmalonyl-CoA mutase: mutB (MPHLCCUG_02855), mutA (MPHLCCUG_02856); methylmalonyl-CoA mutase, N-terminal domain: scpA_3 (MPHLCCUG_03826); methylmalonyl-CoA mutase, C-terminal domain: scpA_2 (MPHLCCUG_03825).

## Reaction sequence 9
(1) Acetyl-CoA <=> Acetyl phosphate. Acetyl-CoA + Orthophosphate <=> CoA + Acetyl phosphate (R00230, EC 2.3.1.8). Catalysed by phosphate acetyltransferase: pta (MPHLCCUG_04644).
(2) Acetyl phosphate <=> Acetate. ATP + Acetate <=> ADP + Acetyl phosphate (R00315, EC 2.7.2.1). Catalysed by acetate kinase: ackA (MPHLCCUG_04643).

## Reaction sequence 10 (genes listed for only part of it)
(1) CO2 + D-Ribulose 1,5-bisphosphate => 3-Phospho-D-glycerate. Reaction R00024.
(2) 3-Phospho-D-glycerate <=> 3-Phospho-D-glyceroyl phosphate. Reaction R01512 (pgk), as in step 7 of reaction sequence 2.
(3) 3-Phospho-D-glyceroyl phosphate <=> D-Glyceraldehyde 3-phosphate. Reaction R01061 (gapA), as in step 6 of reaction sequence 2.
(4) D-Glyceraldehyde 3-phosphate <=> Glycerone phosphate. Reaction R01015 (tpiA_1), as in step 5 of reaction sequence 2.
(5) D-Glyceraldehyde 3-phosphate + Glycerone phosphate <=> D-Fructose 1,6-bisphosphate. Reaction R01068 (fda, fba), as in step 4 of reaction sequence 2.
(6) D-Fructose 1,6-bisphosphate => D-Fructose 6-phosphate. D-Fructose 1,6-bisphosphate + H2O <=> D-Fructose 6-phosphate + Orthophosphate (R00762, EC 3.1.3.11). Catalysed by fructose-1,6-bisphosphatase II: glpX (MPHLCCUG_04239).
(7) D-Fructose 6-phosphate + D-Glyceraldehyde 3-phosphate <=> D-Erythrose 4-phosphate + D-Xylulose 5-phosphate. Reaction R01067 (tkt), as in step 8 of reaction sequence 1.
(8) D-Erythrose 4-phosphate + Glycerone phosphate => Sedoheptulose 1,7-bisphosphate. Sedoheptulose 1,7-bisphosphate <=> Glycerone phosphate + D-Erythrose 4-phosphate (R01829, EC 4.1.2.13). Catalysed by fructose-bisphosphate aldolase, class I: fda; fructose-bisphosphate aldolase, class II: fba.
(9) From the product of step 7: D-Erythrose 4-phosphate + D-Fructose 6-phosphate <=> Sedoheptulose 7-phosphate + D-Glyceraldehyde 3-phosphate. Reaction R08575 (tal), as in step 7 of reaction sequence 1.
(10) From the product of step 8: Sedoheptulose 1,7-bisphosphate => Sedoheptulose 7-phosphate. Reaction R01845.
(11) Sedoheptulose 7-phosphate + D-Glyceraldehyde 3-phosphate <=> D-Ribose 5-phosphate + D-Xylulose 5-phosphate. Reaction R01641 (tkt), as in step 6 of reaction sequence 1.
(12) D-Ribose 5-phosphate <=> D-Ribulose 5-phosphate. Reaction R01056 (rpiB_1, ywlF, rpiB_2), as in step 5 of reaction sequence 1.
(13) From the product of step 11: D-Xylulose 5-phosphate <=> D-Ribulose 5-phosphate. Reaction R01529 (rpe), as in step 4 of reaction sequence 1.
(14) D-Ribulose 5-phosphate => D-Ribulose 1,5-bisphosphate. Reaction R01523.

## Reaction sequence 11 (genes listed for only part of it)
(1) Acetyl-CoA <=> Pyruvate. 2 Reduced ferredoxin + Acetyl-CoA + CO2 + 2 H+ <=> 2 Oxidized ferredoxin + Pyruvate + CoA (R01196, EC 1.2.7.11). Catalysed by 2-oxoglutarate/2-oxoacid ferredoxin oxidoreductase subunit alpha: korA; 2-oxoglutarate/2-oxoacid ferredoxin oxidoreductase subunit beta: korB.
(2) Pyruvate => Phosphoenolpyruvate. ATP + Pyruvate + H2O <=> AMP + Phosphoenolpyruvate + Orthophosphate (R00199, EC 2.7.9.2). Catalysed by pyruvate, water dikinase: ppsA_3 (MPHLCCUG_04339).
(3) Phosphoenolpyruvate => Oxaloacetate. Orthophosphate + Oxaloacetate <=> H2O + Phosphoenolpyruvate + CO2 (R00345, EC 4.1.1.31). Catalysed by phosphoenolpyruvate carboxylase: ppc (MPHLCCUG_02903).
Alternative to steps 2-3: Pyruvate => Oxaloacetate. ATP + Pyruvate + HCO3- <=> ADP + Orthophosphate + Oxaloacetate (R00344, EC 6.4.1.1). Catalysed by pyruvate carboxylase: cfiB_1 (MPHLCCUG_00549), cfiB_2 (MPHLCCUG_02084).
(4) Oxaloacetate <=> (S)-Malate. Reaction R00342 (mdh), as in step 10 of reaction sequence 3.
(5) (S)-Malate <=> Fumarate. Reaction R01082 (fumC), as in step 9 of reaction sequence 3.
(6) Fumarate <=> Succinate. Reaction R02164 (sdhA_1, sdhA_2, sdhB, frdB, MPHLCCUG_01511, MPHLCCUG_01510), as in step 8 of reaction sequence 3.
(7) Succinate <=> Succinyl-CoA. Reaction R00405 (sucD, sucC), as in step 7 of reaction sequence 3.
(8) Succinyl-CoA <=> 2-Oxoglutarate. Reaction R01197 (korA, korB), as in the alternative to steps 4-5 of reaction sequence 3.
(9) 2-Oxoglutarate <=> Isocitrate. Reaction R00267 (icd), as in step 3 of reaction sequence 3.
(10) Isocitrate => cis-Aconitate. Reaction R01900 (acnA), as in step 2 of reaction sequence 3.
(11) cis-Aconitate => Citrate. Reaction R01325 (acnA), as in step 2 of reaction sequence 3.
(12) Citrate => (3S)-Citryl-CoA. Reaction R01322.
(13) (3S)-Citryl-CoA => Oxaloacetate + Acetyl-CoA. Reaction R00354.

## Further reactions
Acetyl-CoA => Malonyl-CoA. ATP + Acetyl-CoA + HCO3- <=> ADP + Orthophosphate + Malonyl-CoA (R00742, EC 6.4.1.2). Catalysed by acetyl-CoA carboxylase biotin carboxyl carrier protein: MPHLCCUG_01679; acetyl-CoA/propionyl-CoA/long-chain acyl-CoA carboxylase, biotin carboxylase, biotin carboxyl carrier protein: accA1_2; acetyl-CoA/propionyl-CoA carboxylase carboxyl transferase subunit: accD6.
3-Hydroxypropionyl-CoA => Propenoyl-CoA. 3-Hydroxypropionyl-CoA <=> Propenoyl-CoA + H2O (R03045, EC 4.2.1.17). Catalysed by 3-hydroxyacyl-CoA dehydrogenase / enoyl-CoA hydratase / 3-hydroxybutyryl-CoA epimerase: fadJ (MPHLCCUG_00772).
2-Methylfumaryl-CoA <=> 3-Methylfumaryl-CoA (R09283, EC 5.4.1.3). Catalysed by 2-methylfumaryl-CoA isomerase: fldA_3 (MPHLCCUG_02140).
Crotonoyl-CoA <=> (S)-3-Hydroxybutanoyl-CoA. (S)-3-Hydroxybutanoyl-CoA <=> Crotonoyl-CoA + H2O (R03026, EC 4.2.1.17). Catalysed by 3-hydroxyacyl-CoA dehydrogenase / enoyl-CoA hydratase / 3-hydroxybutyryl-CoA epimerase: fadJ.
(S)-3-Hydroxybutanoyl-CoA <=> Acetoacetyl-CoA. (S)-3-Hydroxybutanoyl-CoA + NAD+ <=> Acetoacetyl-CoA + NADH + H+ (R01975, EC 1.1.1.35). Catalysed by 3-hydroxyacyl-CoA dehydrogenase / enoyl-CoA hydratase / 3-hydroxybutyryl-CoA epimerase: fadJ.
Acetoacetyl-CoA <=> Acetyl-CoA. 2 Acetyl-CoA <=> CoA + Acetoacetyl-CoA (R00238, EC 2.3.1.16, 2.3.1.9). Catalysed by acetyl-CoA C-acetyltransferase: pcaF_1 (MPHLCCUG_00516), fadA_1 (MPHLCCUG_00533), MPHLCCUG_00586, fadA_2 (MPHLCCUG_00771), pcaF_2 (MPHLCCUG_00864), MPHLCCUG_00937, thlA (MPHLCCUG_01888), fadI_1 (MPHLCCUG_01917), MPHLCCUG_02391, MPHLCCUG_03898, fadA_7 (MPHLCCUG_04267), fadI_3 (MPHLCCUG_04860).
(2S)-Ethylmalonyl-CoA <=> (2R)-Ethylmalonyl-CoA (R09979, EC 5.1.99.1). Catalysed by methylmalonyl-CoA/ethylmalonyl-CoA epimerase: MPHLCCUG_03899.
Hydrogen peroxide => Oxygen. 2 Hydrogen peroxide <=> Oxygen + 2 H2O (R00009, EC 1.11.1.6). Catalysed by catalase: katA (MPHLCCUG_00345).
Glycine => L-Serine. 5,10-Methylenetetrahydrofolate + Glycine + H2O <=> Tetrahydrofolate + L-Serine (R00945, EC 2.1.2.1). Catalysed by glycine hydroxymethyltransferase: glyA (MPHLCCUG_04246).
Acetate => Acetyl-CoA. ATP + Acetate + CoA <=> AMP + Diphosphate + Acetyl-CoA (R00235, EC 6.2.1.1). Catalysed by acetyl-CoA synthetase: acsA_1 (MPHLCCUG_00402), acsA_3 (MPHLCCUG_02499).
10-Formyltetrahydrofolate => 5,10-Methenyltetrahydrofolate. 5,10-Methenyltetrahydrofolate + H2O <=> 10-Formyltetrahydrofolate + H+ (R01655, EC 3.5.4.9). Catalysed by methylenetetrahydrofolate dehydrogenase (NADP+) / methenyltetrahydrofolate cyclohydrolase: folD (MPHLCCUG_01486).
5,10-Methenyltetrahydrofolate => 5,10-Methylenetetrahydrofolate. 5,10-Methylenetetrahydrofolate + NADP+ <=> 5,10-Methenyltetrahydrofolate + NADPH (R01220, EC 1.5.1.5). Catalysed by methylenetetrahydrofolate dehydrogenase (NADP+) / methenyltetrahydrofolate cyclohydrolase: folD.
Propanoyl-CoA => Propenoyl-CoA. Propanoyl-CoA + Oxygen <=> Propenoyl-CoA + Hydrogen peroxide (R12356, EC 1.3.3.6). Catalysed by acyl-CoA oxidase: acrC_10 (MPHLCCUG_03447).
3-Oxopropanoate => Acetyl-CoA. 3-Oxopropanoate + CoA + NAD+ <=> Acetyl-CoA + CO2 + NADH + H+ (R00705, EC 1.2.1.18, 1.2.1.27). Catalysed by malonate-semialdehyde dehydrogenase (acetylating) / methylmalonate-semialdehyde dehydrogenase: mmsA_1 (MPHLCCUG_01364), mmsA_2 (MPHLCCUG_04433).
3-Oxopropanoate => Acetyl-CoA. 3-Oxopropanoate + CoA + NADP+ <=> Acetyl-CoA + CO2 + NADPH + H+ (R00706, EC 1.2.1.18). Catalysed by malonate-semialdehyde dehydrogenase (acetylating) / methylmalonate-semialdehyde dehydrogenase: mmsA_1, mmsA_2.
O-Acetyl-L-serine + Hydrogen sulfide => L-Cysteine. O-Acetyl-L-serine + Hydrogen sulfide <=> L-Cysteine + Acetate (R00897, EC 2.5.1.47). Catalysed by cysteine synthase: sbnA (MPHLCCUG_00384).
D-Ribose 5-phosphate <=> 5-Phospho-alpha-D-ribose 1-diphosphate. ATP + D-Ribose 5-phosphate <=> AMP + 5-Phospho-alpha-D-ribose 1-diphosphate (R01049, EC 2.7.6.1). Catalysed by ribose-phosphate pyrophosphokinase: prs (MPHLCCUG_04363).
Pyruvate => Acetyl-CoA. Pyruvate + CoA + NAD+ <=> Acetyl-CoA + CO2 + NADH + H+ (R00209, EC 1.2.1.104). Catalysed by pyruvate dehydrogenase E1 component: aceE_1 (MPHLCCUG_03388), aceE_2 (MPHLCCUG_05072); dihydrolipoyl dehydrogenase: lpdC; pyruvate dehydrogenase E2 component (dihydrolipoyllysine-residue acetyltransferase): aceF (MPHLCCUG_03346).
Butanoyl-CoA => Crotonoyl-CoA. Butanoyl-CoA + FAD <=> FADH2 + Crotonoyl-CoA (R01175, EC 1.3.3.6). Catalysed by acyl-CoA oxidase: acrC_10.
(S)-3-Hydroxybutanoyl-CoA <=> Acetoacetyl-CoA. (S)-3-Hydroxybutanoyl-CoA + NADP+ <=> Acetoacetyl-CoA + NADPH + H+ (R01976, EC 1.1.1.157). Catalysed by 3-hydroxybutyryl-CoA dehydrogenase: mmgB (MPHLCCUG_03586), fadB2 (MPHLCCUG_04544).
2-Oxoglutarate => Succinyl-CoA. 2-Oxoglutarate + CoA + NAD+ <=> Succinyl-CoA + CO2 + NADH + H+ (R08549, EC 1.2.1.105). Catalysed by dihydrolipoyl dehydrogenase: lpdC; multifunctional 2-oxoglutarate metabolism enzyme: kgd.
alpha-D-Glucose 6-phosphate <=> beta-D-Fructose 6-phosphate (R02740, EC 5.3.1.9). Catalysed by glucose-6-phosphate isomerase: pgi_2.
L-Serine => Ammonia + Pyruvate. L-Serine <=> Pyruvate + Ammonia (R00220, EC 4.3.1.19). Catalysed by threonine dehydratase: tdcB (MPHLCCUG_02445), ilvA (MPHLCCUG_02836).
D-Gluconic acid => 6-Phospho-D-gluconate. ATP + D-Gluconic acid <=> ADP + 6-Phospho-D-gluconate (R01737, EC 2.7.1.12). Catalysed by gluconokinase: gntK (MPHLCCUG_02579).
Formaldehyde => Formate. S-(Hydroxymethyl)glutathione + NAD+ <=> S-Formylglutathione + NADH + H+ (R06983, EC 1.1.1.284). Catalysed by S-(hydroxymethyl)glutathione dehydrogenase / alcohol dehydrogenase: MPHLCCUG_00648.
Formamide => Formate + Ammonia. Formamide + H2O <=> Formate + Ammonia (R00524, EC 3.5.1.49). Catalysed by formamidase: amdA (MPHLCCUG_01442).

Name of this pathway: Carbon metabolism - Mycolicibacterium phlei
KEGG pathway mphl01200
Class: Pathway map

Carbon metabolism is the most basic aspect of life. This map presents an overall view of central carbon metabolism, where the number of carbons is shown for each compound denoted by a circle, excluding a cofactor (CoA, CoM, THF, or THMPT) that is replaced by an asterisk. The map contains carbon utilization pathways of glycolysis (map00010), pentose phosphate pathway (map00030), and citrate cycle (map00020), and six known carbon fixation pathways (map00710 and map00720) as well as some pathways of methane metabolism (map00680). The six carbon fixation pathways are: (1) reductive pentose phosphate cycle (Calvin cycle) in plants and cyanobacteria that perform oxygenic photosynthesis, (2) reductive citrate cycle in photosynthetic green sulfur bacteria and some chemolithoautotrophs, (3) 3-hydroxypropionate bi-cycle in photosynthetic green nonsulfur bacteria, two variants of 4-hydroxybutyrate pathways in Crenarchaeota called (4) hydroxypropionate-hydroxybutyrate cycle and (5) dicarboxylate-hydroxybutyrate cycle, and (6) reductive acetyl-CoA pathway in methanogenic bacteria.

## Modules complete in this genome
Serine biosynthesis, glycerate-3P => serine (M00020)
Citrate cycle, first carbon oxidation, oxaloacetate => 2-oxoglutarate (M00010)
Citrate cycle, second carbon oxidation, 2-oxoglutarate => oxaloacetate (M00011)
Glyoxylate cycle (M00012)
Glycolysis, core module involving three-carbon compounds (M00002)
Pentose phosphate pathway (Pentose phosphate cycle) (M00004)
PRPP biosynthesis, ribose-5P => PRPP (M00005)
Pentose phosphate pathway, oxidative phase, glucose-6P => ribulose-5P (M00006)
Glycolysis (Embden-Meyerhof pathway), glucose => pyruvate (M00001)
Pentose phosphate pathway, non-oxidative phase, fructose-6P => ribose-5P (M00007)
Citrate cycle (TCA cycle, Krebs cycle) (M00009)
Propanoyl-CoA metabolism, propanoyl-CoA => succinyl-CoA (M00741)
Glycine cleavage system (M00621)
Phosphate acetyltransferase-acetate kinase pathway, acetyl-CoA => acetate (M00579)
CAM (Crassulacean acid metabolism), dark (M00168)
Pyruvate oxidation, pyruvate => acetyl-CoA (M00307)
Methylcitrate cycle (M00982)
